A KEGG organism pathway
Organism: Talpa occidentalis (Iberian mole) (Eukaryotes > Animals > Mammals > Eulipotyphla)
Projected from a reference pathway through KEGG orthologs, so not all of it need apply to this organism.

Reaction sequence 1:
1) Glycerone phosphate <=> D-Glyceraldehyde 3-phosphate. D-Glyceraldehyde 3-phosphate <=> Glycerone phosphate (R01015, EC 5.3.1.1). Catalysed by triosephosphate isomerase (TIM): TPI1 (119247768).
2) D-Glyceraldehyde 3-phosphate <=> 3-Phospho-D-glyceroyl phosphate. D-Glyceraldehyde 3-phosphate + Orthophosphate + NAD+ <=> 3-Phospho-D-glyceroyl phosphate + NADH + H+ (R01061, EC 1.2.1.12). Catalysed by glyceraldehyde 3-phosphate dehydrogenase (phosphorylating): GAPDH (119247789), 119255408.
3) 3-Phospho-D-glyceroyl phosphate <=> 3-Phospho-D-glycerate. ATP + 3-Phospho-D-glycerate <=> ADP + 3-Phospho-D-glyceroyl phosphate (R01512, EC 2.7.2.3). Catalysed by phosphoglycerate kinase: PGK1 (119246054), PGK2 (119252553).
4) 3-Phospho-D-glycerate <=> 2-Phospho-D-glycerate. 2-Phospho-D-glycerate <=> 3-Phospho-D-glycerate (R01518, EC 5.4.2.11). Catalysed by 2,3-bisphosphoglycerate-dependent phosphoglycerate mutase: PGAM1 (119233881), PGAM2 (119241559).
5) 2-Phospho-D-glycerate <=> Phosphoenolpyruvate. 2-Phospho-D-glycerate <=> Phosphoenolpyruvate + H2O (R00658, EC 4.2.1.11). Catalysed by enolase 1/2/3: ENO3 (119232824), ENO1 (119235599), ENO2 (119247767); enolase 4: ENO4 (119233888).
6) Phosphoenolpyruvate => Pyruvate. ATP + Pyruvate <=> ADP + Phosphoenolpyruvate (R00200, EC 2.7.1.40). Catalysed by pyruvate kinase: PKM (119238812); pyruvate kinase isozymes R/L: PKLR (119235279).

Reaction sequence 2:
1) Ammonia => Carbamoyl phosphate. 2 ATP + Ammonia + CO2 + H2O <=> 2 ADP + Orthophosphate + Carbamoyl phosphate (R00149, EC 6.3.4.16). Catalysed by carbamoyl-phosphate synthase (ammonia): CPS1 (119256167).
2) Carbamoyl phosphate + L-Ornithine => L-Citrulline. Carbamoyl phosphate + L-Ornithine <=> Orthophosphate + L-Citrulline (R01398, EC 2.1.3.3). Catalysed by ornithine carbamoyltransferase: OTC (119246227).
3) L-Citrulline + L-Aspartate => N-(L-Arginino)succinate. ATP + L-Citrulline + L-Aspartate <=> AMP + Diphosphate + N-(L-Arginino)succinate (R01954, EC 6.3.4.5). Catalysed by argininosuccinate synthase: ASS1 (119231829).
4) N-(L-Arginino)succinate => L-Arginine + Fumarate. N-(L-Arginino)succinate <=> Fumarate + L-Arginine (R01086, EC 4.3.2.1). Catalysed by argininosuccinate lyase: ASL (119241478).
5) L-Arginine => L-Ornithine + Urea. L-Arginine + H2O <=> L-Ornithine + Urea (R00551, EC 3.5.3.1). Catalysed by arginase: ARG2 (119239210), ARG1 (119252880).

Reaction sequence 3:
1) D-Fructose 6-phosphate + D-Glyceraldehyde 3-phosphate <=> D-Erythrose 4-phosphate + D-Xylulose 5-phosphate (R01067, EC 2.2.1.1). Catalysed by transketolase: TKTL1 (119245794), TKT (119261373).
2) D-Erythrose 4-phosphate + D-Fructose 6-phosphate <=> Sedoheptulose 7-phosphate + D-Glyceraldehyde 3-phosphate. Sedoheptulose 7-phosphate + D-Glyceraldehyde 3-phosphate <=> D-Erythrose 4-phosphate + D-Fructose 6-phosphate (R08575, EC 2.2.1.2). Catalysed by transaldolase: TALDO1 (119249834).
3) Sedoheptulose 7-phosphate + D-Glyceraldehyde 3-phosphate <=> D-Ribose 5-phosphate + D-Xylulose 5-phosphate (R01641, EC 2.2.1.1). Catalysed by transketolase: TKTL1, TKT.
4) D-Xylulose 5-phosphate <=> D-Ribulose 5-phosphate. D-Ribulose 5-phosphate <=> D-Xylulose 5-phosphate (R01529, EC 5.1.3.1). Catalysed by ribulose-phosphate 3-epimerase: RPE (119256164).
5) D-Ribulose 5-phosphate <=> D-Ribose 5-phosphate. D-Ribose 5-phosphate <=> D-Ribulose 5-phosphate (R01056, EC 5.3.1.6). Catalysed by ribose 5-phosphate isomerase A: RPIA (119259154).

Reaction sequence 4:
1) Oxaloacetate + Acetyl-CoA => Citrate. Citrate + CoA <=> Acetyl-CoA + H2O + Oxaloacetate (R00351, EC 2.3.3.1). Catalysed by citrate synthase: CS (119248058).
2) Citrate => Isocitrate. Citrate <=> cis-Aconitate + H2O (R01325, EC 4.2.1.3). Catalysed by aconitate hydratase: ACO1 (119231292), ACO2 (119247215). Then: Isocitrate <=> cis-Aconitate + H2O (R01900, EC 4.2.1.3). Catalysed by aconitate hydratase: ACO1, ACO2. Alternatively: Citrate <=> Isocitrate (R01324, EC 4.2.1.3). Catalysed by aconitate hydratase: ACO1, ACO2.
3) Isocitrate => 2-Oxoglutarate. Isocitrate + NADP+ <=> Oxalosuccinate + NADPH + H+ (R01899, EC 1.1.1.42). Catalysed by isocitrate dehydrogenase: IDH2 (119244232), IDH1 (119256155). Then: Oxalosuccinate <=> 2-Oxoglutarate + CO2 (R00268, EC 1.1.1.42). Catalysed by isocitrate dehydrogenase: IDH2, IDH1. Alternatively: Isocitrate + NADP+ <=> 2-Oxoglutarate + CO2 + NADPH + H+ (R00267, EC 1.1.1.42). Catalysed by isocitrate dehydrogenase: IDH2, IDH1. Alternatively: Isocitrate + NAD+ <=> 2-Oxoglutarate + CO2 + NADH + H+ (R00709, EC 1.1.1.41). Catalysed by isocitrate dehydrogenase (NAD+): IDH3B (119234891), IDH3A (119244275), IDH3G (119245805), 119255427.

Reaction sequence 5:
1) 3-Phospho-D-glycerate <=> 3-Phosphonooxypyruvate. 3-Phospho-D-glycerate + NAD+ <=> 3-Phosphonooxypyruvate + NADH + H+ (R01513, EC 1.1.1.95). Catalysed by D-3-phosphoglycerate dehydrogenase / 2-oxoglutarate reductase: PHGDH (119235553).
2) 3-Phosphonooxypyruvate <=> O-Phospho-L-serine. O-Phospho-L-serine + 2-Oxoglutarate <=> 3-Phosphonooxypyruvate + L-Glutamate (R04173, EC 2.6.1.52). Catalysed by phosphoserine aminotransferase: PSAT1 (119231864), 119233288.
3) O-Phospho-L-serine => L-Serine. O-Phospho-L-serine + H2O <=> L-Serine + Orthophosphate (R00582, EC 3.1.3.3). Catalysed by phosphoserine phosphatase: PSPH (119241459).

Reaction sequence 6:
1) L-Glutamate => L-Glutamyl 5-phosphate. ATP + L-Glutamate <=> ADP + L-Glutamyl 5-phosphate (R00239, EC 2.7.2.11). Catalysed by delta-1-pyrroline-5-carboxylate synthetase: ALDH18A1 (119234598), 119242612.
2) L-Glutamyl 5-phosphate => L-Glutamate 5-semialdehyde. L-Glutamate 5-semialdehyde + Orthophosphate + NADP+ <=> L-Glutamyl 5-phosphate + NADPH + H+ (R03313, EC 1.2.1.41). Catalysed by delta-1-pyrroline-5-carboxylate synthetase: ALDH18A1, 119242612.
3) L-Glutamate 5-semialdehyde => (S)-1-Pyrroline-5-carboxylate. L-Glutamate 5-semialdehyde <=> (S)-1-Pyrroline-5-carboxylate + H2O (R03314). Non-enzymatic.
4) (S)-1-Pyrroline-5-carboxylate => L-Proline. L-Proline + NADP+ <=> (S)-1-Pyrroline-5-carboxylate + NADPH + H+ (R01251, EC 1.5.1.2). Catalysed by pyrroline-5-carboxylate reductase: PYCR1 (119232302), PYCR3 (119233188), PYCR2 (119244566).

Reaction sequence 7:
1) L-Serine + L-Homocysteine => L-Cystathionine. L-Serine + L-Homocysteine <=> L-Cystathionine + H2O (R01290, EC 4.2.1.22). Catalysed by cystathionine beta-synthase: CBS (119257168).
2) L-Cystathionine => L-Cysteine. L-Cystathionine + H2O <=> L-Cysteine + Ammonia + 2-Oxobutanoate (R01001, EC 4.4.1.1). Catalysed by cystathionine gamma-lyase: CTH (119237015).

Further reactions:
3-Methyl-2-oxobutanoic acid <=> L-Valine. L-Valine + 2-Oxoglutarate <=> 3-Methyl-2-oxobutanoic acid + L-Glutamate (R01214, EC 2.6.1.42). Catalysed by branched-chain amino acid aminotransferase: BCAT1 (119247632), BCAT2 (119249535).
(S)-3-Methyl-2-oxopentanoic acid <=> L-Isoleucine. L-Isoleucine + 2-Oxoglutarate <=> (S)-3-Methyl-2-oxopentanoic acid + L-Glutamate (R02199, EC 2.6.1.42). Catalysed by branched-chain amino acid aminotransferase: BCAT1, BCAT2.
L-Homocysteine => L-Methionine. 5-Methyltetrahydrofolate + L-Homocysteine <=> Tetrahydrofolate + L-Methionine (R00946, EC 2.1.1.13). Catalysed by 5-methyltetrahydrofolate--homocysteine methyltransferase: 119244120, 119244573.
L-Glutamate => N-Acetyl-L-glutamate. Acetyl-CoA + L-Glutamate <=> CoA + N-Acetyl-L-glutamate (R00259, EC 2.3.1.1). Catalysed by N-acetylglutamate synthase: NAGS (119231326).
L-Threonine => 2-Oxobutanoate. L-Threonine <=> 2-Oxobutanoate + Ammonia (R00996, EC 4.3.1.19). Catalysed by L-serine/L-threonine ammonia-lyase: SDSL (119245321), SDS (119245322).
L-Methionine => S-Adenosyl-L-methionine. Orthophosphate + Diphosphate + S-Adenosyl-L-methionine <=> ATP + L-Methionine + H2O (R00177, EC 2.5.1.6). Catalysed by S-adenosylmethionine synthetase: MAT1A (119233532), MAT2B (119235655), MAT2A (119259130).
N-Acetylornithine => L-Ornithine. N-Acetylornithine + H2O <=> Acetate + L-Ornithine (R00669, EC 3.5.1.14). Catalysed by aminoacylase: ACY1 (119260910).
D-Fructose 6-phosphate <=> D-Fructose 1,6-bisphosphate. ATP + D-Fructose 6-phosphate <=> ADP + D-Fructose 1,6-bisphosphate (R00756, EC 2.7.1.11). Catalysed by 6-phosphofructokinase 1: PFKP (119244646), PFKM (119247590), PFKL (119257153).
D-Fructose 1,6-bisphosphate <=> D-Glyceraldehyde 3-phosphate. D-Fructose 1,6-bisphosphate <=> Glycerone phosphate + D-Glyceraldehyde 3-phosphate (R01068, EC 4.1.2.13). Catalysed by fructose-bisphosphate aldolase, class I: ALDOC (119230658), ALDOB (119232031), ALDOA (119241769).
Phenylpyruvate => L-Phenylalanine. L-Phenylalanine + 2-Oxoglutarate <=> Phenylpyruvate + L-Glutamate (R00694, EC 2.6.1.1). Catalysed by aspartate aminotransferase, cytoplasmic: GOT1 (119233613), 119235072, GOT1L1 (119257808); aspartate aminotransferase, mitochondrial: GOT2 (119249242).
3-(4-Hydroxyphenyl)pyruvate => L-Tyrosine. L-Tyrosine + 2-Oxoglutarate <=> 3-(4-Hydroxyphenyl)pyruvate + L-Glutamate (R00734, EC 2.6.1.1). Catalysed by aspartate aminotransferase, cytoplasmic: GOT1, 119235072, GOT1L1; aspartate aminotransferase, mitochondrial: GOT2.
D-Ribose 5-phosphate => 5-Phospho-alpha-D-ribose 1-diphosphate. ATP + D-Ribose 5-phosphate <=> AMP + 5-Phospho-alpha-D-ribose 1-diphosphate (R01049, EC 2.7.6.1). Catalysed by ribose-phosphate pyrophosphokinase: PRPS1 (119245983), PRPS2 (119246343), PRPS1L1 (119247723), 119256170.
Pyruvate => Oxaloacetate. ATP + Pyruvate + HCO3- <=> ADP + Orthophosphate + Oxaloacetate (R00344, EC 6.4.1.1). Catalysed by pyruvate carboxylase: PC (119249922).
L-Aspartate <=> Oxaloacetate. L-Aspartate + 2-Oxoglutarate <=> Oxaloacetate + L-Glutamate (R00355, EC 2.6.1.1). Catalysed by aspartate aminotransferase, cytoplasmic: GOT1, 119235072, GOT1L1; aspartate aminotransferase, mitochondrial: GOT2.
L-Aspartate => L-Asparagine. ATP + L-Aspartate + L-Glutamine + H2O <=> AMP + Diphosphate + L-Asparagine + L-Glutamate (R00578, EC 6.3.5.4). Catalysed by asparagine synthase (glutamine-hydrolysing): ASNS (119242597).
L-Glutamate => L-Glutamine. ATP + L-Glutamate + Ammonia <=> ADP + Orthophosphate + L-Glutamine (R00253, EC 6.3.1.2). Catalysed by glutamine synthetase: GLUL (119241208).
Glycine <=> L-Serine. 5,10-Methylenetetrahydrofolate + Glycine + H2O <=> Tetrahydrofolate + L-Serine (R00945, EC 2.1.2.1). Catalysed by glycine hydroxymethyltransferase: SHMT1 (119230447), SHMT2 (119248080).
L-Serine => Pyruvate. L-Serine <=> Pyruvate + Ammonia (R00220, EC 4.3.1.17, 4.3.1.19). Catalysed by L-serine/L-threonine ammonia-lyase: SDSL, SDS.
2-Oxoglutarate <=> L-Glutamate. L-Alanine + 2-Oxoglutarate <=> Pyruvate + L-Glutamate (R00258, EC 2.6.1.2). Catalysed by alanine transaminase: GPT (119231147), GPT2 (119249181).
(S)-1-Pyrroline-5-carboxylate => L-Proline. L-Proline + NAD+ <=> (S)-1-Pyrroline-5-carboxylate + NADH + H+ (R01248, EC 1.5.1.2). Catalysed by pyrroline-5-carboxylate reductase: PYCR1, PYCR3, PYCR2.
L-Phenylalanine => L-Tyrosine. Tetrahydrobiopterin + L-Phenylalanine + Oxygen <=> Dihydrobiopterin + L-Tyrosine + H2O (R01795, EC 1.14.16.1). Catalysed by phenylalanine-4-hydroxylase: PAH (119248200).
L-Leucine <=> 4-Methyl-2-oxopentanoate. L-Leucine + 2-Oxoglutarate <=> 4-Methyl-2-oxopentanoate + L-Glutamate (R01090, EC 2.6.1.42). Catalysed by branched-chain amino acid aminotransferase: BCAT1, BCAT2.

The pathway described above: Biosynthesis of amino acids - Talpa occidentalis (Iberian mole)
KEGG pathway tod01230
Class: Pathway map

This map presents a modular architecture of the biosynthesis pathways of twenty amino acids, which may be viewed as consisting of the core part and its extensions. The core part is the KEGG module for conversion of three-carbon compounds from glyceraldehyde-3P to pyruvate, together with the pathways around serine and glycine. This KEGG module is the most conserved one in the KEGG MODULE database and is found in almost all the completely sequenced genomes. The extensions are the pathways containing the reaction modules RM001, RM033, RM032, and RM002 for biosynthesis of branched-chain amino acids (left) and basic amino acids (bottom), and the pathways for biosynthesis of histidine and aromatic amino acids (top right). It is interesting to note that the so-called essential amino acids that cannot be synthesized in human and other organisms generally appear in these extensions. Furthermore, the bottom extension of basic amino acids appears to be most divergent containing multiple pathways for lysine biosynthesis and multiple gene sets for arginine biosynthesis.

Modules complete in this genome:
Serine biosynthesis, glycerate-3P => serine (M00020)
Urea cycle (M00029)
Cysteine biosynthesis, homocysteine + serine => cysteine (M00338)
Citrate cycle, first carbon oxidation, oxaloacetate => 2-oxoglutarate (M00010)
Glycolysis, core module involving three-carbon compounds (M00002)
PRPP biosynthesis, ribose-5P => PRPP (M00005)
Pentose phosphate pathway, non-oxidative phase, fructose-6P => ribose-5P (M00007)
Proline biosynthesis, glutamate => proline (M00015)
Arginine biosynthesis, ornithine => arginine (M00844)
